IAA biosynthesis II in an organism or community that the file does not name
Subsystem of ViNE_precursor (diCenzo-GC/ViNE_Reconstruction), a genome-scale metabolic model of an organism or community that the file does not name. It holds 12 reactions and 6 genes.

1. RXN-2981 (Root_RXN-2981_C)
   Root_WATER + Root_INDOLE-3-ACETYL-ALA → Root_L-ALPHA-ALANINE + Root_INDOLE_ACETATE_AUXIN  (C)
   Genes: Root_MtrunA17Chr8g0341471

2. RXN-2982 (Root_RXN-2982_C)
   Root_WATER + Root_INDOLE-3-ACETYL-LEU → Root_LEU + Root_INDOLE_ACETATE_AUXIN  (C)
   Genes: Root_MtrunA17Chr8g0341471

3. RXN-2981 (NoduleI_RXN-2981_C)
   NoduleI_WATER + NoduleI_INDOLE-3-ACETYL-ALA → NoduleI_INDOLE_ACETATE_AUXIN + NoduleI_L-ALPHA-ALANINE  (C)
   Genes: NoduleI_MtrunA17Chr8g0341471

4. RXN-2982 (NoduleI_RXN-2982_C)
   NoduleI_WATER + NoduleI_INDOLE-3-ACETYL-LEU → NoduleI_INDOLE_ACETATE_AUXIN + NoduleI_LEU  (C)
   Genes: NoduleI_MtrunA17Chr8g0341471

5. RXN-2981 (NoduleIId_RXN-2981_C)
   NoduleIId_WATER + NoduleIId_INDOLE-3-ACETYL-ALA → NoduleIId_INDOLE_ACETATE_AUXIN + NoduleIId_L-ALPHA-ALANINE  (C)
   Genes: NoduleIId_MtrunA17Chr8g0341471

6. RXN-2982 (NoduleIId_RXN-2982_C)
   NoduleIId_WATER + NoduleIId_INDOLE-3-ACETYL-LEU → NoduleIId_INDOLE_ACETATE_AUXIN + NoduleIId_LEU  (C)
   Genes: NoduleIId_MtrunA17Chr8g0341471

7. RXN-2981 (NoduleIIp_RXN-2981_C)
   NoduleIIp_WATER + NoduleIIp_INDOLE-3-ACETYL-ALA → NoduleIIp_INDOLE_ACETATE_AUXIN + NoduleIIp_L-ALPHA-ALANINE  (C)
   Genes: NoduleIIp_MtrunA17Chr8g0341471

8. RXN-2982 (NoduleIIp_RXN-2982_C)
   NoduleIIp_WATER + NoduleIIp_INDOLE-3-ACETYL-LEU → NoduleIIp_INDOLE_ACETATE_AUXIN + NoduleIIp_LEU  (C)
   Genes: NoduleIIp_MtrunA17Chr8g0341471

9. RXN-2981 (NoduleIZ_RXN-2981_C)
   NoduleIZ_WATER + NoduleIZ_INDOLE-3-ACETYL-ALA → NoduleIZ_INDOLE_ACETATE_AUXIN + NoduleIZ_L-ALPHA-ALANINE  (C)
   Genes: NoduleIZ_MtrunA17Chr8g0341471

10. RXN-2982 (NoduleIZ_RXN-2982_C)
   NoduleIZ_WATER + NoduleIZ_INDOLE-3-ACETYL-LEU → NoduleIZ_INDOLE_ACETATE_AUXIN + NoduleIZ_LEU  (C)
   Genes: NoduleIZ_MtrunA17Chr8g0341471

11. RXN-2981 (NoduleIII_RXN-2981_C)
   NoduleIII_WATER + NoduleIII_INDOLE-3-ACETYL-ALA → NoduleIII_INDOLE_ACETATE_AUXIN + NoduleIII_L-ALPHA-ALANINE  (C)
   Genes: NoduleIII_MtrunA17Chr8g0341471

12. RXN-2982 (NoduleIII_RXN-2982_C)
   NoduleIII_WATER + NoduleIII_INDOLE-3-ACETYL-LEU → NoduleIII_INDOLE_ACETATE_AUXIN + NoduleIII_LEU  (C)
   Genes: NoduleIII_MtrunA17Chr8g0341471